AGORA2 Lactobacillus crispatus JV V01: Pyruvate metabolism
Organism: Lactobacillus crispatus JV V01
12 reactions and 25 genes.
Reactions are grouped by the subsystem they have in other AGORA2 strains.

reaction | equation | compartment | EC | gene rule | PMID
acetate kinase | Acetate + ATP ⇌ Acetyl phosphate + ADP | cytoplasm | 2.7.2.1 | HMPREF0506_RS04575 or WP_005719504.1 or HMPREF0506_RS02190 or HMPREF0506_RS06335 or WP_005720046.1 or E6A57_RS03785 | -
phosphotransacetylase | Acetyl-CoA + hydrogenphosphate ⇌ Acetyl phosphate + Coenzyme A | cytoplasm | 2.3.1.8 | HMPREF0506_RS02030 or WP_005718704.1 | -
(R)-Acetoin racemase | (R)-Acetoin ⇌ (S)-Acetoin | cytoplasm | - | WP_005718214.1 or rpe or HMPREF0506_RS04225 or HMPREF0506_RS00470 | -
alcohol dehydrogenase (glycerol) | D-Glyceraldehyde + proton + Nicotinamide adenine dinucleotide - reduced ⇌ Glycerol + Nicotinamide adenine dinucleotide | cytoplasm | 1.1.1.1 | HMPREF0506_RS03455 or HMPREF0506_RS03365 | -
D-Lactate dehydrogenase irreversible | 2 Ferricytochrome c + D-lactate → 2 Ferrocytochrome C + 2 proton + Pyruvate | cytoplasm | 1.1.2.4, 1.1.2.5 | HMPREF0506_RS08300 | -
D-Lactate Dehydrogenase | D-lactate + Nicotinamide adenine dinucleotide ⇌ proton + Nicotinamide adenine dinucleotide - reduced + Pyruvate | cytoplasm | 1.1.1.28 | HMPREF0506_RS08300 or HMPREF0506_RS08300 | -
pyruvate oxidase | proton + O2 + hydrogenphosphate + Pyruvate → Acetyl phosphate + Carbon dioxide + Hydrogen peroxide | cytoplasm | 1.2.3.3 | HMPREF0506_RS08790 or WP_005721890.1 | -
D-lactate dehydrogenase | D-lactate + Ubiquinone-8 → Pyruvate + Ubiquinol-8 | cytoplasm | 1.1.2.4 | HMPREF0506_RS08300 | -
L-Lactate dehydrogenase, irreversible | 2 Ferricytochrome c + L-lactate → 2 Ferrocytochrome C + 2 proton + Pyruvate | cytoplasm | - | WP_005721100.1 or E6A57_RS04900 or HMPREF0506_RS05650 or WP_005719855.1 or HMPREF0506_RS10060 or HMPREF0506_RS07140 | -
L-Lactate dehydrogenase (ubiquinone) | L-lactate + Ubiquinone-8 → Pyruvate + Ubiquinol-8 | cytoplasm | 1.1.2.3 | E6A57_RS04900 or WP_005721100.1 or HMPREF0506_RS10060 or HMPREF0506_RS07140 or HMPREF0506_RS05650 or WP_005719855.1 | -
L-Lactate dehydrogenase (menaquinone) | L-lactate + Menaquinone 8 → Menaquinol 8 + Pyruvate | cytoplasm | 1.1.2.3 | HMPREF0506_RS10060 or HMPREF0506_RS07140 or HMPREF0506_RS05650 or WP_005719855.1 or E6A57_RS04900 or WP_005721100.1 | -
phosphoenolpyruvate carboxylase, reversible | proton + Oxaloacetate + hydrogenphosphate ⇌ Carbon dioxide + Water + Phosphoenolpyruvate | cytoplasm | 4.1.1.31 | WP_005719953.1 or HMPREF0506_RS05960 | -